Valine, leucine and isoleucine degradation in an organism or community that the file does not name
Subsystem of FNEB7-bin-2_model_KBase_model (celawson87/reverseEcology), a genome-scale metabolic model of an organism or community that the file does not name. It holds 7 reactions and 4 genes.
The model file names no subsystems; reactions are grouped by the subsystem or pathway that their identifiers have in BiGG, VMH, KEGG or MetaCyc, so a group may be only a fragment of its pathway.

1. 2 methylpropanoyl CoA enzyme N6 dihydrolipoyllysine S 2 methylpropanoyltransferase, EC 2.3.1.168
   Dihydrolipoamide + Isobutyryl-CoA <-> CoA + S-(2-Methylpropionyl)-dihydrolipoamide  (cytosol_0)
   Genes: FNEB7-bin-2.genome.CDS.2423 or FNEB7-bin-2.genome.CDS.2424

2. L-Isoleucine:2-oxoglutarate aminotransferase, EC 2.6.1.42
   2-Oxoglutarate + L-Isoleucine <-> L-Glutamate + 3MOP  (cytosol_0)
   Genes: FNEB7-bin-2.genome.CDS.1737

3. L-Valine:2-oxoglutarate aminotransferase, EC 2.6.1.42, 2.6.1.6
   2-Oxoglutarate + L-Valine <-> L-Glutamate + 3-Methyl-2-oxobutanoate  (cytosol_0)
   Genes: FNEB7-bin-2.genome.CDS.1737

4. L-Leucine:2-oxoglutarate aminotransferase, EC 2.6.1.42, 2.6.1.6, 2.6.1.67
   2-Oxoglutarate + L-Leucine <-> L-Glutamate + 4MOP  (cytosol_0)
   Genes: FNEB7-bin-2.genome.CDS.1737

5. 3 methylbutanoyl CoA enzyme N6 dihydrolipoyllysine S 3 methylbutanoyltransferase, EC 2.3.1.168
   Dihydrolipoamide + Isovaleryl-CoA <-> CoA + S-(3-Methylbutanoyl)-dihydrolipoamide-E  (cytosol_0)
   Genes: FNEB7-bin-2.genome.CDS.2423 or FNEB7-bin-2.genome.CDS.2424

6. (2S)-alpha-Leucine 2,3-aminomutase, EC 5.4.3.7
   L-Leucine <-> L-beta-Leucine  (cytosol_0)
   Genes: FNEB7-bin-2.genome.CDS.1704

7. S 2 methylbutanoyl CoA enzyme N6 dihydrolipoyllysine S 2 methylbutanoyltransferase, EC 2.3.1.168
   Dihydrolipoamide + 2-Methylbutyryl-CoA <-> CoA + S-(2-Methylbutanoyl)-dihydrolipoamide-E  (cytosol_0)
   Genes: FNEB7-bin-2.genome.CDS.2423 or FNEB7-bin-2.genome.CDS.2424